# Nucleotide metabolism - Nibribacter ruber
KEGG pathway nib01232
Organism: Nibribacter ruber (Prokaryotes > Bacteria > Bacteroidota > Nibribacter)
Projected from a reference pathway through KEGG orthologs, so not all of it need apply to this organism.
Class: Pathway map

## Deoxyribonucleotide biosynthesis, ADP/GDP/CDP/UDP => dATP/dGTP/dCTP/dUTP (module M00053, complete in this genome)
Step 1: ADP => dADP. dADP + Thioredoxin disulfide + H2O <=> Thioredoxin + ADP (R02017, EC 1.17.4.1). Catalysed by ribonucleoside-diphosphate reductase alpha chain: GU926_02475, GU926_11425; ribonucleoside-diphosphate reductase beta chain: GU926_11420.
Step 2: dADP <=> dATP. ATP + dADP <=> ADP + dATP (R01137, EC 2.7.4.6). Catalysed by nucleoside-diphosphate kinase: GU926_14810.
Step 3: New starting compound: GDP => dGDP. dGDP + Thioredoxin disulfide + H2O <=> GDP + Thioredoxin (R02019, EC 1.17.4.1). Catalysed by ribonucleoside-diphosphate reductase alpha chain: GU926_02475, GU926_11425; ribonucleoside-diphosphate reductase beta chain: GU926_11420.
Step 4: dGDP <=> dGTP. ATP + dGDP <=> ADP + dGTP (R01857, EC 2.7.4.6). Catalysed by nucleoside-diphosphate kinase: GU926_14810.
Step 5: New starting compound: CDP => dCDP. dCDP + Thioredoxin disulfide + H2O <=> Thioredoxin + CDP (R02024, EC 1.17.4.1). Catalysed by ribonucleoside-diphosphate reductase alpha chain: GU926_02475, GU926_11425; ribonucleoside-diphosphate reductase beta chain: GU926_11420.
Step 6: dCDP <=> dCTP. ATP + dCDP <=> ADP + dCTP (R02326, EC 2.7.4.6). Catalysed by nucleoside-diphosphate kinase: GU926_14810.
Step 7: New starting compound: UDP <=> dUDP. dUDP + Thioredoxin disulfide + H2O <=> Thioredoxin + UDP (R02018, EC 1.17.4.1). Catalysed by ribonucleoside-diphosphate reductase alpha chain: GU926_02475, GU926_11425; ribonucleoside-diphosphate reductase beta chain: GU926_11420.
Step 8: dUDP <=> dUTP. ATP + dUDP <=> ADP + dUTP (R02331, EC 2.7.4.6). Catalysed by nucleoside-diphosphate kinase: GU926_14810.

## Guanine ribonucleotide biosynthesis, IMP => GDP,GTP (module M00050, complete in this genome)
Step 1: IMP => Xanthosine 5'-phosphate. IMP + NAD+ + H2O <=> Xanthosine 5'-phosphate + NADH + H+ (R01130, EC 1.1.1.205). Catalysed by IMP dehydrogenase: guaB (GU926_15765).
Step 2: Xanthosine 5'-phosphate => GMP. ATP + Xanthosine 5'-phosphate + Ammonia <=> AMP + Diphosphate + GMP (R01230, EC 6.3.5.2). Catalysed by GMP synthase (glutamine-hydrolysing): guaA (GU926_01075). Alternatively: ATP + Xanthosine 5'-phosphate + L-Glutamine + H2O <=> AMP + Diphosphate + GMP + L-Glutamate (R01231, EC 6.3.5.2). Catalysed by GMP synthase (glutamine-hydrolysing): guaA.
Step 3: GMP <=> GDP. ATP + GMP <=> ADP + GDP (R00332, EC 2.7.4.8). Catalysed by guanylate kinase: GU926_15200.
Step 4: GDP <=> GTP. ATP + GDP <=> ADP + GTP (R00330, EC 2.7.4.6). Catalysed by nucleoside-diphosphate kinase: GU926_14810.

## Pyrimidine ribonucleotide biosynthesis, UMP => UDP/UTP,CDP/CTP (module M00052, complete in this genome)
Step 1: UMP <=> UDP. ATP + UMP <=> ADP + UDP (R00158, EC 2.7.4.22). Catalysed by uridylate kinase: GU926_15220.
Step 2: UDP <=> UTP. ATP + UDP <=> ADP + UTP (R00156, EC 2.7.4.6). Catalysed by nucleoside-diphosphate kinase: GU926_14810.
Step 3: UTP => CTP. ATP + UTP + Ammonia <=> ADP + Orthophosphate + CTP (R00571, EC 6.3.4.2). Catalysed by CTP synthase: GU926_01450. Alternatively: ATP + UTP + L-Glutamine + H2O <=> ADP + Orthophosphate + CTP + L-Glutamate (R00573, EC 6.3.4.2). Catalysed by CTP synthase: GU926_01450.
Step 4: CTP <=> CDP. ATP + CDP <=> ADP + CTP (R00570, EC 2.7.4.6). Catalysed by nucleoside-diphosphate kinase: GU926_14810.

## Adenine ribonucleotide biosynthesis, IMP => ADP,ATP (module M00049, complete in this genome)
Step 1: IMP => N6-(1,2-Dicarboxyethyl)-AMP. GTP + IMP + L-Aspartate <=> GDP + Orthophosphate + N6-(1,2-Dicarboxyethyl)-AMP (R01135, EC 6.3.4.4). Catalysed by adenylosuccinate synthase: GU926_06370.
Step 2: N6-(1,2-Dicarboxyethyl)-AMP => AMP. N6-(1,2-Dicarboxyethyl)-AMP <=> Fumarate + AMP (R01083, EC 4.3.2.2). Catalysed by adenylosuccinate lyase: purB (GU926_06340).
Step 3: AMP <=> ADP. ATP + AMP <=> 2 ADP (R00127, EC 2.7.4.3). Catalysed by adenylate kinase: GU926_17145.
Step 4: ADP <=> ATP. ATP + NDP <=> ADP + Nucleoside triphosphate (R00331, EC 2.7.4.6). Catalysed by nucleoside-diphosphate kinase: GU926_14810.

## Guanine ribonucleotide degradation, GMP => Urate (module M00959, complete in this genome)
Step 1: GMP => Guanosine. GMP + H2O <=> Guanosine + Orthophosphate (R01227, EC 3.1.3.5). Catalysed by 5'-nucleotidase: GU926_07320; 5'/3'-nucleotidase: surE (GU926_16320).
Step 2: Guanosine <=> Guanine. Guanosine + Orthophosphate <=> Guanine + alpha-D-Ribose 1-phosphate (R02147, EC 2.4.2.1). Catalysed by purine-nucleoside phosphorylase: GU926_06170.
Step 3: Guanine => Xanthine. Guanine + H2O <=> Xanthine + Ammonia (R01676, EC 3.5.4.3). Catalysed by guanine deaminase: GU926_01155.
Step 4: Xanthine => Urate. Xanthine + NAD+ + H2O <=> Urate + NADH + H+ (R02103, EC 1.17.1.4). Catalysed by xanthine dehydrogenase YagR molybdenum-binding subunit: GU926_15045; xanthine dehydrogenase YagS FAD-binding subunit: GU926_15050; xanthine dehydrogenase YagT iron-sulfur-binding subunit: GU926_15055.

## Pyrimidine deoxyribonucleotide biosynthesis, UDP => dTTP (module M00938, partly present)
Step 1: UDP <=> dUDP. Reaction R02018 (GU926_02475, GU926_11425, GU926_11420), as in step 7 of module M00053.
Step 2: dUDP <=> dUTP. Reaction R02331 (GU926_14810), as in step 8 of module M00053.
Step 3: dUTP => dUMP. dUTP + H2O <=> dUMP + Diphosphate (R02100, EC 3.6.1.23). Catalysed by dUTP diphosphatase: GU926_13425.
Step 4: dUMP => dTMP. dUMP + 5,10-Methylenetetrahydrofolate <=> Dihydrofolate + dTMP (R02101, EC 2.1.1.45). Catalysed by thymidylate synthase: GU926_02790.
Step 5: dTMP => dTDP. Reaction R02094. No gene is listed for this step.
Step 6: dTDP <=> dTTP. ATP + dTDP <=> ADP + dTTP (R02093, EC 2.7.4.6). Catalysed by nucleoside-diphosphate kinase: GU926_14810.

## Adenine ribonucleotide degradation, AMP => Urate (module M00958, partly present)
Step 1: AMP => IMP. Reaction R00181. No gene is listed for this step.
Step 2: IMP => Inosine. IMP + H2O <=> Inosine + Orthophosphate (R01126, EC 3.1.3.5). Catalysed by 5'-nucleotidase: GU926_07320; 5'/3'-nucleotidase: surE.
Step 3: From the substrate of step 1: AMP => Adenosine. AMP + H2O <=> Adenosine + Orthophosphate (R00183, EC 3.1.3.5). Catalysed by 5'-nucleotidase: GU926_07320; 5'/3'-nucleotidase: surE.
Step 4: Adenosine => Inosine. Reaction R01560. No gene is listed for this step.
Step 5: Inosine <=> Hypoxanthine. Inosine + Orthophosphate <=> Hypoxanthine + alpha-D-Ribose 1-phosphate (R01863, EC 2.4.2.1). Catalysed by purine-nucleoside phosphorylase: GU926_06170.
Step 6: Hypoxanthine => Xanthine. Hypoxanthine + NAD+ + H2O <=> Xanthine + NADH + H+ (R01768, EC 1.17.1.4). Catalysed by xanthine dehydrogenase YagR molybdenum-binding subunit: GU926_15045; xanthine dehydrogenase YagS FAD-binding subunit: GU926_15050; xanthine dehydrogenase YagT iron-sulfur-binding subunit: GU926_15055.
Step 7: Xanthine => Urate. Reaction R02103 (GU926_15045, GU926_15050, GU926_15055), as in step 4 of module M00959.

## Further reactions
  AMP => Adenine. AMP + H2O <=> Adenine + D-Ribose 5-phosphate (R00182, EC 3.2.2.4). Catalysed by AMP nucleosidase: GU926_03920.
  Adenine => Hypoxanthine. Adenine + H2O <=> Hypoxanthine + Ammonia (R01244, EC 3.5.4.2). Catalysed by adenine deaminase: ade (GU926_08955).
  Hypoxanthine => IMP. IMP + Diphosphate <=> Hypoxanthine + 5-Phospho-alpha-D-ribose 1-diphosphate (R01132, EC 2.4.2.8). Catalysed by hypoxanthine phosphoribosyltransferase: hpt (GU926_17140).
  dGTP => Deoxyguanosine. dGTP + H2O <=> Deoxyguanosine + Triphosphate (R01856, EC 3.1.5.1). Catalysed by dGTPase: GU926_11860.
  dGMP => Deoxyguanosine. dGMP + H2O <=> Deoxyguanosine + Orthophosphate (R01968, EC 3.1.3.5). Catalysed by 5'-nucleotidase: GU926_07320; 5'/3'-nucleotidase: surE.
  Deoxyguanosine <=> Guanine. Deoxyguanosine + Orthophosphate <=> Guanine + 2-Deoxy-D-ribose 1-phosphate (R01969, EC 2.4.2.1). Catalysed by purine-nucleoside phosphorylase: GU926_06170.
  Guanine => GMP. GMP + Diphosphate <=> Guanine + 5-Phospho-alpha-D-ribose 1-diphosphate (R01229, EC 2.4.2.8). Catalysed by hypoxanthine phosphoribosyltransferase: hpt.
  dGMP <=> dGDP. ATP + dGMP <=> ADP + dGDP (R02090, EC 2.7.4.8). Catalysed by guanylate kinase: GU926_15200.
  Cytosine => Uracil. Cytosine + H2O <=> Uracil + Ammonia (R00974, EC 3.5.4.1). Catalysed by cytosine/creatinine deaminase: GU926_16965.
  Uracil => UMP. UMP + Diphosphate <=> Uracil + 5-Phospho-alpha-D-ribose 1-diphosphate (R00966, EC 2.4.2.9). Catalysed by uracil phosphoribosyltransferase: GU926_09930; pyrimidine operon attenuation protein / uracil phosphoribosyltransferase: pyrR (GU926_07800), GU926_16670.
  UMP => Uridine. UMP + H2O <=> Uridine + Orthophosphate (R00963, EC 3.1.3.5). Catalysed by 5'-nucleotidase: GU926_07320; 5'/3'-nucleotidase: surE.
  Uridine => UMP. ATP + Uridine <=> ADP + UMP (R00964, EC 2.7.1.48). Catalysed by uridine kinase: GU926_16660.
  Uridine => UMP. GTP + Uridine <=> GDP + UMP (R00968, EC 2.7.1.48). Catalysed by uridine kinase: GU926_16660.
  Uridine <=> Uracil. Uridine + Orthophosphate <=> Uracil + alpha-D-Ribose 1-phosphate (R01876, EC 2.4.2.3). Catalysed by uridine phosphorylase: GU926_16145.
  CMP => Cytidine. CMP + H2O <=> Cytidine + Orthophosphate (R00511, EC 3.1.3.5). Catalysed by 5'-nucleotidase: GU926_07320; 5'/3'-nucleotidase: surE.
  Cytidine => CMP. ATP + Cytidine <=> ADP + CMP (R00513, EC 2.7.1.48). Catalysed by uridine kinase: GU926_16660.
  CMP <=> CDP. ATP + CMP <=> ADP + CDP (R00512, EC 2.7.4.25). Catalysed by CMP/dCMP kinase: GU926_08950.
  Cytidine => CMP. GTP + Cytidine <=> GDP + CMP (R00517, EC 2.7.1.48). Catalysed by uridine kinase: GU926_16660.
  Cytidine => Uridine. Cytidine + H2O <=> Uridine + Ammonia (R01878, EC 3.5.4.5). Catalysed by cytidine deaminase: cdd (GU926_07445).
  dUMP => Deoxyuridine. dUMP + H2O <=> Deoxyuridine + Orthophosphate (R02102, EC 3.1.3.5). Catalysed by 5'-nucleotidase: GU926_07320; 5'/3'-nucleotidase: surE.
  Deoxyuridine => dUMP. ATP + Deoxyuridine <=> ADP + dUMP (R02099, EC 2.7.1.21). Catalysed by thymidine kinase: GU926_08750.
  dCMP => Deoxycytidine. dCMP + H2O <=> Deoxycytidine + Orthophosphate (R01664, EC 3.1.3.5). Catalysed by 5'-nucleotidase: GU926_07320; 5'/3'-nucleotidase: surE.
  Deoxycytidine => dCMP. ATP + Deoxycytidine <=> ADP + dCMP (R01666, EC 2.7.1.74). Catalysed by deoxyadenosine/deoxycytidine kinase: GU926_06750.
  dCMP <=> dCDP. ATP + dCMP <=> ADP + dCDP (R01665, EC 2.7.4.25). Catalysed by CMP/dCMP kinase: GU926_08950.
  Deoxycytidine => Deoxyuridine. Deoxycytidine + H2O <=> Deoxyuridine + Ammonia (R02485, EC 3.5.4.5). Catalysed by cytidine deaminase: cdd.
  dCTP => dUTP. dCTP + H2O <=> dUTP + Ammonia (R02325, EC 3.5.4.13). Catalysed by dCTP deaminase: GU926_01045.
  dTMP => Thymidine. dTMP + H2O <=> Thymidine + Orthophosphate (R01569, EC 3.1.3.5). Catalysed by 5'-nucleotidase: GU926_07320; 5'/3'-nucleotidase: surE.
  Thymidine => dTMP. ATP + Thymidine <=> ADP + dTMP (R01567, EC 2.7.1.21). Catalysed by thymidine kinase: GU926_08750.
  dTTP => dTMP. dTTP + H2O <=> dTMP + Diphosphate (R11323, EC 3.6.1.-). Catalysed by nucleoside triphosphate pyrophosphatase: maf (GU926_02590).
  Adenosine <=> Adenine. Adenosine + Orthophosphate <=> Adenine + alpha-D-Ribose 1-phosphate (R01561, EC 2.4.2.1). Catalysed by purine-nucleoside phosphorylase: GU926_06170.
  Xanthine => Xanthosine 5'-phosphate. Xanthosine 5'-phosphate + Diphosphate <=> Xanthine + 5-Phospho-alpha-D-ribose 1-diphosphate (R02142, EC 2.4.2.8). Catalysed by hypoxanthine phosphoribosyltransferase: hpt.
  Xanthosine 5'-phosphate => Xanthosine. Xanthosine 5'-phosphate + H2O <=> Xanthosine + Orthophosphate (R02719, EC 3.1.3.5). Catalysed by 5'-nucleotidase: GU926_07320; 5'/3'-nucleotidase: surE.
  Xanthosine <=> Xanthine. Xanthosine + Orthophosphate <=> Xanthine + alpha-D-Ribose 1-phosphate (R02297, EC 2.4.2.1). Catalysed by purine-nucleoside phosphorylase: GU926_06170.
  UTP => UMP. UTP + H2O <=> UMP + Diphosphate (R00662, EC 3.6.1.-). Catalysed by nucleoside triphosphate pyrophosphatase: maf.
  CTP => CMP. CTP + H2O <=> CMP + Diphosphate (R00515, EC 3.6.1.-). Catalysed by nucleoside triphosphate pyrophosphatase: maf.
  XTP => Xanthosine 5'-phosphate. XTP + H2O <=> Xanthosine 5'-phosphate + Diphosphate (R02720, EC 3.6.1.66). Catalysed by XTP/dITP diphosphohydrolase: GU926_16665.
  dIDP <=> dITP. ATP + dIDP <=> ADP + dITP (R03530, EC 2.7.4.6). Catalysed by nucleoside-diphosphate kinase: GU926_14810.
  dITP => 2'-Deoxyinosine 5'-phosphate. dITP + H2O <=> 2'-Deoxyinosine 5'-phosphate + Diphosphate (R03531, EC 3.6.1.66). Catalysed by XTP/dITP diphosphohydrolase: GU926_16665.
  2'-Deoxyinosine 5'-phosphate => Deoxyinosine. 2'-Deoxyinosine 5'-phosphate + H2O <=> Deoxyinosine + Orthophosphate (R12958, EC 3.1.3.5). Catalysed by 5'-nucleotidase: GU926_07320; 5'/3'-nucleotidase: surE.
  Deoxyinosine <=> Hypoxanthine. Deoxyinosine + Orthophosphate <=> Hypoxanthine + 2-Deoxy-D-ribose 1-phosphate (R02748, EC 2.4.2.1). Catalysed by purine-nucleoside phosphorylase: GU926_06170.
  XTP => XDP. XTP + H2O <=> XDP + Orthophosphate (R12589, EC 3.6.1.73). Catalysed by inosine/xanthosine triphosphatase: yjjX (GU926_00075).
  ITP => IDP. ITP + H2O <=> IDP + Orthophosphate (R00719, EC 3.6.1.73). Catalysed by inosine/xanthosine triphosphatase: yjjX.
  IDP <=> ITP. ATP + IDP <=> ADP + ITP (R00722, EC 2.7.4.6). Catalysed by nucleoside-diphosphate kinase: GU926_14810.
  dAMP <=> dADP. ATP + dAMP <=> ADP + dADP (R01547, EC 2.7.4.3). Catalysed by adenylate kinase: GU926_17145.
  dAMP => Deoxyadenosine. dAMP + H2O <=> Deoxyadenosine + Orthophosphate (R02088, EC 3.1.3.5). Catalysed by 5'-nucleotidase: GU926_07320; 5'/3'-nucleotidase: surE.
  Deoxyadenosine => dAMP. ATP + Deoxyadenosine <=> ADP + dAMP (R02089, EC 2.7.1.76). Catalysed by deoxyadenosine/deoxycytidine kinase: GU926_06750.
  Deoxyadenosine <=> Adenine. Deoxyadenosine + Orthophosphate <=> Adenine + 2-Deoxy-D-ribose 1-phosphate (R02557, EC 2.4.2.1). Catalysed by purine-nucleoside phosphorylase: GU926_06170.

## Modules complete in this genome
  Adenine ribonucleotide biosynthesis, IMP => ADP,ATP (M00049)
  Guanine ribonucleotide biosynthesis, IMP => GDP,GTP (M00050)
  Pyrimidine ribonucleotide biosynthesis, UMP => UDP/UTP,CDP/CTP (M00052)
  Deoxyribonucleotide biosynthesis, ADP/GDP/CDP/UDP => dATP/dGTP/dCTP/dUTP (M00053)
  Guanine ribonucleotide degradation, GMP => Urate (M00959)
